Base excision repair - Mesorhizobium sp. AR10
KEGG pathway mesu03410
Organism: Mesorhizobium sp. AR10 (Prokaryotes > Bacteria > Alphaproteobacteria > Mesorhizobium)
Genes are placed on KEGG's reference pathway by orthology. The organism may not use every step.
Only part of this genome's gene assignments is listed here.
Class: Genetic Information Processing > Replication and repair

[Genes]
  ligA (LHFGNBLO_003145): DNA ligase (NAD+) [K01972; EC 6.5.1.2]
  polA (LHFGNBLO_001933): DNA polymerase I [K02335; EC 2.7.7.7]
  mutY (LHFGNBLO_005389): A/G-specific adenine glycosylase [K03575; EC 3.2.2.31]
  recJ (LHFGNBLO_003612): single-stranded-DNA-specific exonuclease [K07462; EC 3.1.-.-]
  mutM (LHFGNBLO_000269): formamidopyrimidine-DNA glycosylase [K10563; EC 3.2.2.23, 4.2.99.18]
  nth (LHFGNBLO_001985): endonuclease III [K10773; EC 3.2.2.-, 4.2.99.18]
  LHFGNBLO_005216: uracil-DNA glycosylase [K21929; EC 3.2.2.27]
